Chlorocyclohexane and chlorobenzene degradation in Mycobacteroides franklinii
Subsystem of 948102.3 (emmamglass/ProbioticsAndWomensHealth), a genome-scale metabolic model of Mycobacteroides franklinii. It holds 10 reactions and 16 genes.
The model file names no subsystems; reactions are grouped by the subsystem or pathway that their identifiers have in BiGG, VMH, KEGG or MetaCyc, so a group may be only a fragment of its pathway.
Identifiers like mche:BB28_16110 are KEGG genes, often of other species, which seem to stand in for this genome's matching genes.

1. 4-carboxymethylenebut-2-en-4-olide lactonohydrolase (rxn38509_c), EC 3.1.1.45
   trans-4-Carboxymethylenebut-2-en-4-olide + H2O <=> Maleylacetate + H+  (cytosol)
   Genes: mche:BB28_16110 or dpg:DESPIGER_0862 or miz:BAB75_17445 or mlu:Mlut_00900 or mmv:MYCMA_05765 or kal:KALB_5842

2. 4-Carboxymethylenebut-2-en-4-olide lactonohydrolase (rxn38059_c), EC 3.1.1.45
   4-Carboxymethylenebut-2-en-4-olide + H2O <=> H+ + Maleylacetate  (cytosol)
   Genes: mche:BB28_16110 or dpg:DESPIGER_0862 or miz:BAB75_17445 or mlu:Mlut_00900 or mmv:MYCMA_05765 or kal:KALB_5842

3. 4-carboxymethylenebut-2-en-4-olide lactonohydrolase (rxn04650_c), EC 3.1.1.45
   2,5-Dichloro-carboxymethylenebut-2-en-4-olide + H2O => 2,5-Dichloro-4-oxohex-2-enedioate + H+  (cytosol)
   Genes: mche:BB28_16110 or dpg:DESPIGER_0862 or miz:BAB75_17445 or mlu:Mlut_00900 or mmv:MYCMA_05765 or kal:KALB_5842

4. 2,3,5-trichlorodienelactone lactonohydrolase (rxn15998_c), EC 3.1.1.45
   2,3,5-Trichlorodienelactone + H2O => 2,3,5-Trichloromaleylacetate + H+  (cytosol)
   Genes: mche:BB28_16110 or dpg:DESPIGER_0862 or miz:BAB75_17445 or mlu:Mlut_00900 or mmv:MYCMA_05765 or kal:KALB_5842

5. Protoanemonin lactonohydrolase (rxn03800_c), EC 3.1.1.45
   Protoanemonin + H2O <=> cis-Acetylacrylate + H+  (cytosol)
   Genes: mche:BB28_16110 or dpg:DESPIGER_0862 or miz:BAB75_17445 or mlu:Mlut_00900 or mmv:MYCMA_05765 or kal:KALB_5842

6. Chloroacetic acid halidohydrolase (rxn03599_c), EC 3.8.1.2, 3.8.1.3
   Chloroacetic acid + H2O <=> Cl- + Glycolate + H+  (cytosol)
   Genes: mter:4434518_00804 or apre:CNX65_30375 or baz:BAMTA208_02635 or mab:MAB_2863 or noz:DMB37_01465

7. LINB2-RXN (rxn20041_c), EC 3.8.1.5
   2,4,5-Trichloro-2,5-cyclohexadiene-1-ol + H2O <=> 2,5-Dichloro-2,5-cyclohexadiene-1,4-diol + H+ + Cl-  (cytosol)
   Genes: nod:FOH10_20845 or mnr:ACZ75_23670 or bsol:FSW04_04390 or mll:B1R94_11540 or mdx:BTO20_17135

8. 1,3,4,6-Tetrachloro-1,4-cyclohexadiene chlorohydrolase (rxn20040_c), EC 3.8.1.5
   1,3,4,6-Tetrachloro-1,4-cyclohexadiene + H2O <=> H+ + Cl- + 2,4,5-Trichloro-2,5-cyclohexadiene-1-ol  (cytosol)
   Genes: nod:FOH10_20845 or mnr:ACZ75_23670 or bsol:FSW04_04390 or mll:B1R94_11540 or mdx:BTO20_17135

9. beta-hexachlorocyclohexane halidohydrolase (rxn07484_c), EC 3.8.1.5
   beta-BHC + H2O <=> beta-2,3,4,5,6-Pentachlorocyclohexanol + H+ + Cl-  (cytosol)
   Genes: nod:FOH10_20845 or mnr:ACZ75_23670 or bsol:FSW04_04390 or mll:B1R94_11540 or mdx:BTO20_17135

10. beta-2,3,4,5,6-Pentachlorocyclohexanol halidohydrolase (rxn07485_c), EC 3.8.1.5
   H2O + beta-2,3,4,5,6-Pentachlorocyclohexanol <=> beta-2,3,5,6-Tetrachloro-1,4-cyclohexanediol + H+ + Cl-  (cytosol)
   Genes: nod:FOH10_20845 or mnr:ACZ75_23670 or bsol:FSW04_04390 or mll:B1R94_11540 or mdx:BTO20_17135

Genes: mche:BB28_16110, dpg:DESPIGER_0862, miz:BAB75_17445, mlu:Mlut_00900, mmv:MYCMA_05765, kal:KALB_5842, mter:4434518_00804, apre:CNX65_30375, baz:BAMTA208_02635, mab:MAB_2863, noz:DMB37_01465, nod:FOH10_20845, mnr:ACZ75_23670, bsol:FSW04_04390, mll:B1R94_11540, mdx:BTO20_17135